Carnobacterium_maltaromaticum_A39_bc83_testmultiplegenomes (TheMEMOLab/SalmonMicrobialGenomeAtlas_SMGA): Exchange/demand reaction
Organism: Carnobacterium maltaromaticum
104 reactions.
The model file names no subsystems; reactions are grouped by the subsystem or pathway that their identifiers have in BiGG, VMH, KEGG or MetaCyc, so a group may be only a fragment of its pathway.

1. DM_atp_c_
   ATP + H2O → ADP + Phosphate + H+  (cytosol)

Boundary reactions, cytosol, both ways: 4,5-dihydroxy-2,3-pentanedione; Biomass: total.

Boundary reactions, extracellular space, both ways: 1,2-Diacyl-sn-glycerol (dioctadecanoyl, n-C18:0); 4-Aminobutanoate; N-Acetyl-D-glucosamine; S-Ribosyl-L-homocysteine; L-Alanine; Allantoin; S-Adenosyl-L-methionine; D Arabinose; Arbutin; L-Arginine; ARSENOBETAINE C5H11AsO2; L-Asparagine; L-Aspartate; Biotin; Calcium; Cob(I)alamin; Cadmium; Cellobiose; Choline; Choline sulfate; Citrate; Chloride; CO2; Co2+; ctbt; Copper; L-Cysteine; Ethanolamine; Ethanol; Fe2+; Iron (Fe3+); Ferrichrome; Folate; Formate; D-Fructose; Galactitol; D-Glucosamine; butb; D-Glucose; D-Gluconate; L-Glutamine; L-Glutamate; Glycine; Glycine betaine; Glycerol; Glycerol 3-phosphate; glycys; H+; Hydrogen; H2O; Mercury charged 2; L-Histidine; Hypoxanthine; L-Isoleucine; Potassium; L-Leucine; L-Lysine; L-Malate; Maltose; D-Mannose; Methanol; D-Methionine; L-Methionine; L-methionine-R-sulfoxide; L-Methionine Sulfoxide; Magnesium; Manganese; D-Mannitol; Sodium; Nicotinate; Ammonium; O2; Ornithine; Oxalate; Pb; L-Phenylalanine; Protoheme; Phosphate; pnto_R; L-Proline; Putrescine; Pyridoxal; D-Ribose; Riboflavin; Salicin; D-Sorbitol; L-Serine; Sulfate; Spermidine; Sucrose; Thiamin; L-Threonine; Trehalose; L-Tryptophan; Tetradecanoate (n-C14:0); L-Tyrosine; Uracil; Urea; L-Valine; Xanthine; Zinc.